# Carbon metabolism - Alkalimarinus alittae
KEGG pathway alkm01200
Organism: Alkalimarinus alittae (Prokaryotes > Bacteria > other Gammaproteobacteria > Alkalimarinus)
Genes are placed on KEGG's reference pathway by orthology. The organism may not use every step.
Class: Pathway map

Carbon metabolism is the most basic aspect of life. This map presents an overall view of central carbon metabolism, where the number of carbons is shown for each compound denoted by a circle, excluding a cofactor (CoA, CoM, THF, or THMPT) that is replaced by an asterisk. The map contains carbon utilization pathways of glycolysis (map00010), pentose phosphate pathway (map00030), and citrate cycle (map00020), and six known carbon fixation pathways (map00710 and map00720) as well as some pathways of methane metabolism (map00680). The six carbon fixation pathways are: (1) reductive pentose phosphate cycle (Calvin cycle) in plants and cyanobacteria that perform oxygenic photosynthesis, (2) reductive citrate cycle in photosynthetic green sulfur bacteria and some chemolithoautotrophs, (3) 3-hydroxypropionate bi-cycle in photosynthetic green nonsulfur bacteria, two variants of 4-hydroxybutyrate pathways in Crenarchaeota called (4) hydroxypropionate-hydroxybutyrate cycle and (5) dicarboxylate-hydroxybutyrate cycle, and (6) reductive acetyl-CoA pathway in methanogenic bacteria.

Citrate cycle (TCA cycle, Krebs cycle) (module M00009, complete in this genome)
(1) Acetyl-CoA + Oxaloacetate <=> Citrate. Citrate + CoA <=> Acetyl-CoA + H2O + Oxaloacetate (R00351, EC 2.3.3.1, 2.3.3.5). Catalysed by citrate synthase: gltA (NKI27_08390); 2-methylcitrate synthase: prpC (NKI27_13325).
(2) Citrate => Isocitrate. Citrate <=> cis-Aconitate + H2O (R01325, EC 4.2.1.3). Catalysed by aconitate hydratase 2 / 2-methylisocitrate dehydratase: NKI27_11350; aconitate hydratase A / 2-methylisocitrate dehydratase: acnA (NKI27_06125). Then: Isocitrate <=> cis-Aconitate + H2O (R01900, EC 4.2.1.3). Catalysed by aconitate hydratase 2 / 2-methylisocitrate dehydratase: NKI27_11350; aconitate hydratase A / 2-methylisocitrate dehydratase: acnA. Alternatively: Citrate <=> Isocitrate (R01324, EC 4.2.1.3). Catalysed by aconitate hydratase 2 / 2-methylisocitrate dehydratase: NKI27_11350; aconitate hydratase A / 2-methylisocitrate dehydratase: acnA.
(3) Isocitrate => 2-Oxoglutarate. Isocitrate + NADP+ <=> Oxalosuccinate + NADPH + H+ (R01899, EC 1.1.1.42). Catalysed by isocitrate dehydrogenase: NKI27_15655. Then: Oxalosuccinate <=> 2-Oxoglutarate + CO2 (R00268, EC 1.1.1.42). Catalysed by isocitrate dehydrogenase: NKI27_15655. Alternatively: Isocitrate + NADP+ <=> 2-Oxoglutarate + CO2 + NADPH + H+ (R00267, EC 1.1.1.42). Catalysed by isocitrate dehydrogenase: NKI27_15655.
(4) 2-Oxoglutarate + Enzyme N6-(lipoyl)lysine => [Dihydrolipoyllysine-residue succinyltransferase] S-succinyldihydrolipoyllysine. 2-Oxoglutarate + Thiamin diphosphate <=> 3-Carboxy-1-hydroxypropyl-ThPP + CO2 (R00621, EC 1.2.4.2). Catalysed by 2-oxoglutarate dehydrogenase E1 component: NKI27_08415. Then: 3-Carboxy-1-hydroxypropyl-ThPP + Enzyme N6-(lipoyl)lysine <=> [Dihydrolipoyllysine-residue succinyltransferase] S-succinyldihydrolipoyllysine + Thiamin diphosphate (R03316, EC 1.2.4.2). Catalysed by 2-oxoglutarate dehydrogenase E1 component: NKI27_08415. Alternatively: 2-Oxoglutarate + Enzyme N6-(lipoyl)lysine <=> [Dihydrolipoyllysine-residue succinyltransferase] S-succinyldihydrolipoyllysine + CO2 (R01700, EC 1.2.4.2). Catalysed by 2-oxoglutarate dehydrogenase E1 component: NKI27_08415.
(5) [Dihydrolipoyllysine-residue succinyltransferase] S-succinyldihydrolipoyllysine => Succinyl-CoA + Enzyme N6-(dihydrolipoyl)lysine. Succinyl-CoA + Enzyme N6-(dihydrolipoyl)lysine <=> CoA + [Dihydrolipoyllysine-residue succinyltransferase] S-succinyldihydrolipoyllysine (R02570, EC 2.3.1.61). Catalysed by 2-oxoglutarate dehydrogenase E2 component (dihydrolipoamide succinyltransferase): odhB (NKI27_08420).
(6) Enzyme N6-(dihydrolipoyl)lysine => Enzyme N6-(lipoyl)lysine. Enzyme N6-(dihydrolipoyl)lysine + NAD+ <=> Enzyme N6-(lipoyl)lysine + NADH + H+ (R07618, EC 1.8.1.4). Catalysed by dihydrolipoyl dehydrogenase: NKI27_02795, lpdA (NKI27_08425).
(7) Succinyl-CoA <=> Succinate. ATP + Succinate + CoA <=> ADP + Orthophosphate + Succinyl-CoA (R00405, EC 6.2.1.5). Catalysed by succinyl-CoA synthetase alpha subunit: sucD (NKI27_08435); succinyl-CoA synthetase beta subunit: sucC (NKI27_08430).
(8) Succinate <=> Fumarate. Quinone + Succinate <=> Hydroquinone + Fumarate (R02164, EC 1.3.5.1). Catalysed by succinate dehydrogenase flavoprotein subunit: sdhA (NKI27_08405); succinate dehydrogenase iron-sulfur subunit: NKI27_08410, NKI27_11060; succinate dehydrogenase cytochrome b subunit: sdhC (NKI27_08395); succinate dehydrogenase membrane anchor subunit: sdhD (NKI27_08400).
(9) Fumarate <=> (S)-Malate. (S)-Malate <=> Fumarate + H2O (R01082, EC 4.2.1.2). Catalysed by fumarate hydratase, class I: NKI27_12450; fumarate hydratase, class II: NKI27_00265.
(10) (S)-Malate => Oxaloacetate. (S)-Malate + Quinone <=> Oxaloacetate + Hydroquinone (R00361, EC 1.1.5.4). Catalysed by malate dehydrogenase (quinone): NKI27_00855, mqo (NKI27_18775).

Methylcitrate cycle (module M00982, complete in this genome)
(1) Oxaloacetate + Propanoyl-CoA <=> 2-Methylcitrate. 2-Methylcitrate + CoA <=> Propanoyl-CoA + Oxaloacetate + H2O (R00931, EC 2.3.3.5). Catalysed by 2-methylcitrate synthase: prpC.
(2) 2-Methylcitrate => 2-Methyl-trans-aconitate. 2-Methylcitrate <=> 2-Methyl-trans-aconitate + H2O (R11263, EC 4.2.1.117). Catalysed by 2-methylcitrate dehydratase (2-methyl-trans-aconitate forming): acnD (NKI27_13320).
(3) 2-Methyl-trans-aconitate <=> (Z)-But-2-ene-1,2,3-tricarboxylate (R11264, EC 5.3.3.-). Catalysed by 2-methylaconitate isomerase: prpF (NKI27_13315).
(4) (Z)-But-2-ene-1,2,3-tricarboxylate <=> (2S,3R)-3-Hydroxybutane-1,2,3-tricarboxylate. (2S,3R)-3-Hydroxybutane-1,2,3-tricarboxylate <=> (Z)-But-2-ene-1,2,3-tricarboxylate + H2O (R04425, EC 4.2.1.99). Catalysed by aconitate hydratase 2 / 2-methylisocitrate dehydratase: NKI27_11350; aconitate hydratase A / 2-methylisocitrate dehydratase: acnA.
(5) (2S,3R)-3-Hydroxybutane-1,2,3-tricarboxylate <=> Succinate. (2S,3R)-3-Hydroxybutane-1,2,3-tricarboxylate <=> Pyruvate + Succinate (R00409, EC 4.1.3.30). Catalysed by isocitrate/methylisocitrate lyase: NKI27_11920; methylisocitrate lyase: prpB (NKI27_13330).
(6) Succinate <=> Fumarate. Reaction R02164 (sdhA, NKI27_08410, NKI27_11060, sdhC, sdhD), as in step 8 of module M00009.
(7) Fumarate <=> (S)-Malate. Reaction R01082 (NKI27_12450, NKI27_00265), as in step 9 of module M00009.
(8) (S)-Malate => Oxaloacetate. Reaction R00361 (NKI27_00855, mqo), as in step 10 of module M00009.

Pentose phosphate pathway, non-oxidative phase, fructose-6P => ribose-5P (module M00007, complete in this genome)
(1) D-Fructose 6-phosphate + D-Glyceraldehyde 3-phosphate <=> D-Erythrose 4-phosphate + D-Xylulose 5-phosphate (R01067, EC 2.2.1.1). Catalysed by transketolase: tkt (NKI27_15305).
(2) D-Erythrose 4-phosphate + D-Fructose 6-phosphate <=> Sedoheptulose 7-phosphate + D-Glyceraldehyde 3-phosphate. Sedoheptulose 7-phosphate + D-Glyceraldehyde 3-phosphate <=> D-Erythrose 4-phosphate + D-Fructose 6-phosphate (R08575, EC 2.2.1.2). Catalysed by transaldolase: tal (NKI27_11635).
(3) Sedoheptulose 7-phosphate + D-Glyceraldehyde 3-phosphate <=> D-Ribose 5-phosphate + D-Xylulose 5-phosphate (R01641, EC 2.2.1.1). Catalysed by transketolase: tkt.
(4) D-Xylulose 5-phosphate <=> D-Ribulose 5-phosphate. D-Ribulose 5-phosphate <=> D-Xylulose 5-phosphate (R01529, EC 5.1.3.1). Catalysed by ribulose-phosphate 3-epimerase: rpe (NKI27_02660).
(5) D-Ribulose 5-phosphate <=> D-Ribose 5-phosphate. D-Ribose 5-phosphate <=> D-Ribulose 5-phosphate (R01056, EC 5.3.1.6). Catalysed by ribose 5-phosphate isomerase A: rpiA (NKI27_03040).

Entner-Doudoroff pathway, glucose-6P => glyceraldehyde-3P + pyruvate (module M00008, complete in this genome)
(1) beta-D-Glucose 6-phosphate => D-Glucono-1,5-lactone 6-phosphate. beta-D-Glucose 6-phosphate + NADP+ <=> D-Glucono-1,5-lactone 6-phosphate + NADPH + H+ (R02736, EC 1.1.1.363, 1.1.1.49). Catalysed by glucose-6-phosphate 1-dehydrogenase: zwf (NKI27_10710).
(2) D-Glucono-1,5-lactone 6-phosphate => 6-Phospho-D-gluconate. D-Glucono-1,5-lactone 6-phosphate + H2O <=> 6-Phospho-D-gluconate (R02035, EC 3.1.1.31). Catalysed by 6-phosphogluconolactonase: pgl (NKI27_10705).
(3) 6-Phospho-D-gluconate => 2-Dehydro-3-deoxy-6-phospho-D-gluconate. 6-Phospho-D-gluconate <=> 2-Dehydro-3-deoxy-6-phospho-D-gluconate + H2O (R02036, EC 4.2.1.12). Catalysed by phosphogluconate dehydratase: edd (NKI27_10700).
(4) 2-Dehydro-3-deoxy-6-phospho-D-gluconate <=> D-Glyceraldehyde 3-phosphate + Pyruvate (R05605, EC 4.1.2.14). Catalysed by 2-dehydro-3-deoxyphosphogluconate aldolase / (4S)-4-hydroxy-2-oxoglutarate aldolase: eda (NKI27_10695).

Glycine cleavage system (module M00621, complete in this genome)
(1) Glycine + Lipoylprotein <=> [Protein]-S8-aminomethyldihydrolipoyllysine + CO2 (R03425, EC 1.4.4.2). Catalysed by glycine cleavage system P protein (glycine dehydrogenase) subunit 1: gcvPA (NKI27_17050); glycine cleavage system P protein (glycine dehydrogenase) subunit 2: gcvPB (NKI27_17045).
(2) [Protein]-S8-aminomethyldihydrolipoyllysine + Tetrahydrofolate <=> Dihydrolipoylprotein + 5,10-Methylenetetrahydrofolate + Ammonia (R04125, EC 2.1.2.10). Catalysed by glycine cleavage system T protein (aminomethyltransferase): gcvT (NKI27_17060).
(3) Dihydrolipoylprotein => Lipoylprotein. Dihydrolipoylprotein + NAD+ <=> Lipoylprotein + NADH + H+ (R03815, EC 1.8.1.4). Catalysed by dihydrolipoyl dehydrogenase: NKI27_02795, lpdA.
(4) From the substrate of step 2: Glycine + Tetrahydrofolate => Ammonia + 5,10-Methylenetetrahydrofolate. Glycine + Tetrahydrofolate + NAD+ <=> 5,10-Methylenetetrahydrofolate + Ammonia + CO2 + NADH + H+ (R01221, EC 1.4.1.27). Catalysed by glycine cleavage system P protein (glycine dehydrogenase) subunit 1: gcvPA; glycine cleavage system P protein (glycine dehydrogenase) subunit 2: gcvPB; dihydrolipoyl dehydrogenase: NKI27_02795, lpdA; glycine cleavage system T protein (aminomethyltransferase): gcvT; glycine cleavage system H protein: gcvH (NKI27_17055).

Serine biosynthesis, glycerate-3P => serine (module M00020, complete in this genome)
(1) 3-Phospho-D-glycerate => 3-Phosphonooxypyruvate. 3-Phospho-D-glycerate + NAD+ <=> 3-Phosphonooxypyruvate + NADH + H+ (R01513, EC 1.1.1.95). Catalysed by D-3-phosphoglycerate dehydrogenase / 2-oxoglutarate reductase: serA (NKI27_15255).
(2) 3-Phosphonooxypyruvate => O-Phospho-L-serine. O-Phospho-L-serine + 2-Oxoglutarate <=> 3-Phosphonooxypyruvate + L-Glutamate (R04173, EC 2.6.1.52). Catalysed by phosphoserine aminotransferase: serC (NKI27_12425), NKI27_18490.
(3) O-Phospho-L-serine => L-Serine. O-Phospho-L-serine + H2O <=> L-Serine + Orthophosphate (R00582, EC 3.1.3.3). Catalysed by phosphoserine phosphatase: serB (NKI27_04280); phosphoserine / homoserine phosphotransferase: thrH (NKI27_08860).

Cysteine biosynthesis, serine => cysteine (module M00021, complete in this genome)
(1) L-Serine => O-Acetyl-L-serine. L-Serine + Acetyl-CoA <=> O-Acetyl-L-serine + CoA (R00586, EC 2.3.1.30). Catalysed by serine O-acetyltransferase: cysE (NKI27_08225).
(2) O-Acetyl-L-serine + Hydrogen sulfide => L-Cysteine. O-Acetyl-L-serine + Hydrogen sulfide <=> L-Cysteine + Acetate (R00897, EC 2.5.1.47). Catalysed by cysteine synthase: cysK (NKI27_08730).

Phosphate acetyltransferase-acetate kinase pathway, acetyl-CoA => acetate (module M00579, complete in this genome)
(1) Acetyl-CoA <=> Acetyl phosphate. Acetyl-CoA + Orthophosphate <=> CoA + Acetyl phosphate (R00230, EC 2.3.1.8). Catalysed by phosphate acetyltransferase: pta (NKI27_08285).
(2) Acetyl phosphate <=> Acetate. ATP + Acetate <=> ADP + Acetyl phosphate (R00315, EC 2.7.2.1). Catalysed by acetate kinase: NKI27_08290.

Reductive pentose phosphate cycle (Calvin cycle) (module M00165, partly present)
(1) CO2 + D-Ribulose 1,5-bisphosphate => 3-Phospho-D-glycerate. Reaction R00024. No gene is listed for this step.
(2) 3-Phospho-D-glycerate <=> 3-Phospho-D-glyceroyl phosphate. ATP + 3-Phospho-D-glycerate <=> ADP + 3-Phospho-D-glyceroyl phosphate (R01512, EC 2.7.2.3). Catalysed by phosphoglycerate kinase: NKI27_15295.
(3) 3-Phospho-D-glyceroyl phosphate <=> D-Glyceraldehyde 3-phosphate. D-Glyceraldehyde 3-phosphate + Orthophosphate + NAD+ <=> 3-Phospho-D-glyceroyl phosphate + NADH + H+ (R01061, EC 1.2.1.12). Catalysed by glyceraldehyde 3-phosphate dehydrogenase (phosphorylating): NKI27_11695.
(4) D-Glyceraldehyde 3-phosphate <=> Glycerone phosphate (R01015, EC 5.3.1.1). Catalysed by triosephosphate isomerase (TIM): tpiA (NKI27_03615).
(5) D-Glyceraldehyde 3-phosphate + Glycerone phosphate <=> D-Fructose 1,6-bisphosphate. D-Fructose 1,6-bisphosphate <=> Glycerone phosphate + D-Glyceraldehyde 3-phosphate (R01068, EC 4.1.2.13). Catalysed by fructose-bisphosphate aldolase, class II: fba (NKI27_15290).
(6) D-Fructose 1,6-bisphosphate => D-Fructose 6-phosphate. Reaction R00762. No gene is listed for this step.
(7) D-Fructose 6-phosphate + D-Glyceraldehyde 3-phosphate <=> D-Erythrose 4-phosphate + D-Xylulose 5-phosphate. Reaction R01067 (tkt), as in step 1 of module M00007.
(8) D-Erythrose 4-phosphate + Glycerone phosphate => Sedoheptulose 1,7-bisphosphate. Sedoheptulose 1,7-bisphosphate <=> Glycerone phosphate + D-Erythrose 4-phosphate (R01829, EC 4.1.2.13). Catalysed by fructose-bisphosphate aldolase, class II: fba.
(9) From the product of step 7: D-Erythrose 4-phosphate + D-Fructose 6-phosphate <=> Sedoheptulose 7-phosphate + D-Glyceraldehyde 3-phosphate. Reaction R08575 (tal), as in step 2 of module M00007.
(10) From the product of step 8: Sedoheptulose 1,7-bisphosphate => Sedoheptulose 7-phosphate. Reaction R01845. No gene is listed for this step.
(11) Sedoheptulose 7-phosphate + D-Glyceraldehyde 3-phosphate <=> D-Ribose 5-phosphate + D-Xylulose 5-phosphate. Reaction R01641 (tkt), as in step 3 of module M00007.
(12) D-Ribose 5-phosphate <=> D-Ribulose 5-phosphate. Reaction R01056 (rpiA), as in step 5 of module M00007.
(13) From the product of step 11: D-Xylulose 5-phosphate <=> D-Ribulose 5-phosphate. Reaction R01529 (rpe), as in step 4 of module M00007.
(14) D-Ribulose 5-phosphate => D-Ribulose 1,5-bisphosphate. ATP + D-Ribulose 5-phosphate <=> ADP + D-Ribulose 1,5-bisphosphate (R01523, EC 2.7.1.19). Catalysed by phosphoribulokinase: NKI27_16900.

Pentose phosphate pathway (Pentose phosphate cycle) (module M00004, partly present)
(1) beta-D-Glucose 6-phosphate => D-Glucono-1,5-lactone 6-phosphate. Reaction R02736 (zwf), as in step 1 of module M00008. Alternatively: beta-D-Glucose 6-phosphate + NAD+ <=> D-Glucono-1,5-lactone 6-phosphate + NADH + H+ (R10907, EC 1.1.1.363). Catalysed by glucose-6-phosphate 1-dehydrogenase: zwf.
(2) D-Glucono-1,5-lactone 6-phosphate => 6-Phospho-D-gluconate. Reaction R02035 (pgl), as in step 2 of module M00008.
(3) 6-Phospho-D-gluconate => D-Ribulose 5-phosphate. Reaction R01528 or R10221. No gene is listed for this step.
(4) D-Ribulose 5-phosphate <=> D-Xylulose 5-phosphate. Reaction R01529 (rpe), as in step 4 of module M00007.
(5) From the product of step 3: D-Ribulose 5-phosphate <=> D-Ribose 5-phosphate. Reaction R01056 (rpiA), as in step 5 of module M00007.
(6) D-Ribose 5-phosphate + D-Xylulose 5-phosphate <=> Sedoheptulose 7-phosphate + D-Glyceraldehyde 3-phosphate. Reaction R01641 (tkt), as in step 3 of module M00007.
(7) Sedoheptulose 7-phosphate + D-Glyceraldehyde 3-phosphate <=> D-Erythrose 4-phosphate + D-Fructose 6-phosphate. Reaction R08575 (tal), as in step 2 of module M00007.
(8) D-Erythrose 4-phosphate + D-Xylulose 5-phosphate <=> D-Fructose 6-phosphate + D-Glyceraldehyde 3-phosphate. Reaction R01067 (tkt), as in step 1 of module M00007.
(9) D-Fructose 6-phosphate <=> alpha-D-Glucose 6-phosphate. alpha-D-Glucose 6-phosphate <=> D-Fructose 6-phosphate (R13199, EC 5.3.1.9). Catalysed by glucose-6-phosphate isomerase: pgi (NKI27_17805).
(10) alpha-D-Glucose 6-phosphate <=> beta-D-Glucose 6-phosphate (R02739, EC 5.3.1.9). Catalysed by glucose-6-phosphate isomerase: pgi.

Glycolysis (Embden-Meyerhof pathway), glucose => pyruvate (module M00001, partly present)
(1) alpha-D-Glucose => alpha-D-Glucose 6-phosphate. Reaction R01786 or R02189 or R09085. No gene is listed for this step.
(2) alpha-D-Glucose 6-phosphate <=> D-Fructose 6-phosphate. Reaction R13199 (pgi), as in step 9 of module M00004.
(3) D-Fructose 6-phosphate => D-Fructose 1,6-bisphosphate. ATP + D-Fructose 6-phosphate <=> ADP + D-Fructose 1,6-bisphosphate (R00756, EC 2.7.1.11). Catalysed by ATP-dependent phosphofructokinase / diphosphate-dependent phosphofructokinase: NKI27_15490.
(4) D-Fructose 1,6-bisphosphate <=> Glycerone phosphate + D-Glyceraldehyde 3-phosphate. Reaction R01068 (fba), as in step 5 of module M00165.
(5) Glycerone phosphate <=> D-Glyceraldehyde 3-phosphate. Reaction R01015 (tpiA), as in step 4 of module M00165.
(6) D-Glyceraldehyde 3-phosphate <=> 3-Phospho-D-glyceroyl phosphate. Reaction R01061 (NKI27_11695), as in step 3 of module M00165.
(7) 3-Phospho-D-glyceroyl phosphate <=> 3-Phospho-D-glycerate. Reaction R01512 (NKI27_15295), as in step 2 of module M00165.
(8) 3-Phospho-D-glycerate <=> 2-Phospho-D-glycerate. 2-Phospho-D-glycerate <=> 3-Phospho-D-glycerate (R01518, EC 5.4.2.12). Catalysed by 2,3-bisphosphoglycerate-independent phosphoglycerate mutase: gpmM (NKI27_04600).
(9) 2-Phospho-D-glycerate <=> Phosphoenolpyruvate. 2-Phospho-D-glycerate <=> Phosphoenolpyruvate + H2O (R00658, EC 4.2.1.11). Catalysed by enolase 1/2/3: eno (NKI27_06310).
(10) Phosphoenolpyruvate => Pyruvate. Reaction R00200. No gene is listed for this step.

Ethylmalonyl pathway (module M00373, partly present)
(1) Acetyl-CoA <=> Acetoacetyl-CoA. 2 Acetyl-CoA <=> CoA + Acetoacetyl-CoA (R00238, EC 2.3.1.9). Catalysed by acetyl-CoA C-acetyltransferase: NKI27_04625, NKI27_12600, NKI27_13290, NKI27_14100.
(2) Acetoacetyl-CoA <=> (R)-3-Hydroxybutanoyl-CoA. (R)-3-Hydroxybutanoyl-CoA + NADP+ <=> Acetoacetyl-CoA + NADPH + H+ (R01977, EC 1.1.1.36). Catalysed by acetoacetyl-CoA reductase: phbB (NKI27_12500).
(3) (R)-3-Hydroxybutanoyl-CoA <=> Crotonoyl-CoA. (R)-3-Hydroxybutanoyl-CoA <=> Crotonoyl-CoA + H2O (R03027, EC 4.2.1.55). Catalysed by 3-hydroxybutyryl-CoA dehydratase: NKI27_08790.
(4) Crotonoyl-CoA => (2S)-Ethylmalonyl-CoA. (2S)-Ethylmalonyl-CoA + NADP+ <=> Crotonoyl-CoA + CO2 + NADPH + H+ (R09291, EC 1.3.1.85). Catalysed by crotonyl-CoA carboxylase/reductase: ccrA (NKI27_11405).
(5) (2S)-Ethylmalonyl-CoA <=> (2R)-Ethylmalonyl-CoA (R09979, EC 5.1.99.1). Catalysed by methylmalonyl-CoA/ethylmalonyl-CoA epimerase: mce (NKI27_11410).
(6) (2R)-Ethylmalonyl-CoA <=> (2S)-Methylsuccinyl-CoA (R09292, EC 5.4.99.63). Catalysed by ethylmalonyl-CoA mutase: NKI27_11395.
(7) (2S)-Methylsuccinyl-CoA => 2-Methylfumaryl-CoA. (2S)-Methylsuccinyl-CoA + Electron-transferring flavoprotein <=> 2-Methylfumaryl-CoA + Reduced electron-transferring flavoprotein (R09293, EC 1.3.8.12). Catalysed by (2S)-methylsuccinyl-CoA dehydrogenase: NKI27_11390.
(8) 2-Methylfumaryl-CoA <=> L-erythro-3-Methylmalyl-CoA. Reaction R05076. No gene is listed for this step.
(9) L-erythro-3-Methylmalyl-CoA <=> Propanoyl-CoA + Glyoxylate. Reaction R00934. No gene is listed for this step.
(10) Glyoxylate <=> L-Malyl-CoA. Reaction R00473. No gene is listed for this step.
(11) L-Malyl-CoA => (S)-Malate. Reaction R10612. No gene is listed for this step.
(12) From the product of step 9: Propanoyl-CoA => (S)-Methylmalonyl-CoA. Reaction R01859. No gene is listed for this step.
(13) (S)-Methylmalonyl-CoA => (R)-Methylmalonyl-CoA. (R)-Methylmalonyl-CoA <=> (S)-Methylmalonyl-CoA (R02765, EC 5.1.99.1). Catalysed by methylmalonyl-CoA/ethylmalonyl-CoA epimerase: mce.
(14) (R)-Methylmalonyl-CoA => Succinyl-CoA. Reaction R00833. No gene is listed for this step.

Glyoxylate cycle (module M00012, partly present)
(1) Acetyl-CoA + Oxaloacetate <=> Citrate. Reaction R00351 (gltA, prpC), as in step 1 of module M00009.
(2) Citrate => cis-Aconitate. Reaction R01325 (NKI27_11350, acnA), as in step 2 of module M00009.
(3) cis-Aconitate => Isocitrate. Reaction R01900 (NKI27_11350, acnA), as in step 2 of module M00009.
(4) Isocitrate => Glyoxylate. Isocitrate <=> Succinate + Glyoxylate (R00479, EC 4.1.3.1). Catalysed by isocitrate/methylisocitrate lyase: NKI27_11920.
(5) Acetyl-CoA + Glyoxylate <=> (S)-Malate. (S)-Malate + CoA <=> Acetyl-CoA + H2O + Glyoxylate (R00472, EC 2.3.3.9). Catalysed by malate synthase: NKI27_09400.
(6) (S)-Malate <=> Oxaloacetate. Reaction R00342. No gene is listed for this step.

C4-dicarboxylic acid cycle, phosphoenolpyruvate carboxykinase type (module M00170, partly present)
(1) Phosphoenolpyruvate => Oxaloacetate. Orthophosphate + Oxaloacetate <=> H2O + Phosphoenolpyruvate + CO2 (R00345, EC 4.1.1.31). Catalysed by phosphoenolpyruvate carboxylase: ppc (NKI27_05135).
(2) Oxaloacetate <=> L-Aspartate. Reaction R00355. No gene is listed for this step.
(3) L-Aspartate <=> Oxaloacetate. Reaction R00355. No gene is listed for this step.
(4) Oxaloacetate => Phosphoenolpyruvate. ATP + Oxaloacetate <=> ADP + Phosphoenolpyruvate + CO2 (R00341, EC 4.1.1.49). Catalysed by phosphoenolpyruvate carboxykinase (ATP): NKI27_02035.

Further reactions
- Acetyl-CoA => Malonyl-CoA. ATP + Acetyl-CoA + HCO3- <=> ADP + Orthophosphate + Malonyl-CoA (R00742, EC 6.4.1.2). Catalysed by acetyl-CoA carboxylase, biotin carboxylase subunit: accC (NKI27_02915); acetyl-CoA carboxylase carboxyl transferase subunit alpha: accA (NKI27_06290); acetyl-CoA carboxylase carboxyl transferase subunit beta: accD (NKI27_09020); acetyl-CoA carboxylase biotin carboxyl carrier protein: accB (NKI27_02920).
- 3-Hydroxypropionyl-CoA => Propenoyl-CoA. 3-Hydroxypropionyl-CoA <=> Propenoyl-CoA + H2O (R03045, EC 4.2.1.17). Catalysed by 3-hydroxyacyl-CoA dehydrogenase / enoyl-CoA hydratase / 3-hydroxybutyryl-CoA epimerase: NKI27_12605; 3-hydroxyacyl-CoA dehydrogenase / enoyl-CoA hydratase / 3-hydroxybutyryl-CoA epimerase / enoyl-CoA isomerase: fadB (NKI27_08370).
- 2-Methylfumaryl-CoA <=> 3-Methylfumaryl-CoA (R09283, EC 5.4.1.3). Catalysed by 2-methylfumaryl-CoA isomerase: NKI27_11380.
- 3-Methylfumaryl-CoA => (3S)-Citramalyl-CoA. 3-Methylfumaryl-CoA + H2O <=> (3S)-Citramalyl-CoA (R09282, EC 4.2.1.153). Catalysed by 3-methylfumaryl-CoA hydratase: NKI27_11375.
- Crotonoyl-CoA <=> (S)-3-Hydroxybutanoyl-CoA. (S)-3-Hydroxybutanoyl-CoA <=> Crotonoyl-CoA + H2O (R03026, EC 4.2.1.17). Catalysed by 3-hydroxyacyl-CoA dehydrogenase / enoyl-CoA hydratase / 3-hydroxybutyryl-CoA epimerase: NKI27_12605; 3-hydroxyacyl-CoA dehydrogenase / enoyl-CoA hydratase / 3-hydroxybutyryl-CoA epimerase / enoyl-CoA isomerase: fadB.
- (S)-3-Hydroxybutanoyl-CoA <=> Acetoacetyl-CoA. (S)-3-Hydroxybutanoyl-CoA + NAD+ <=> Acetoacetyl-CoA + NADH + H+ (R01975, EC 1.1.1.35). Catalysed by 3-hydroxyacyl-CoA dehydrogenase / enoyl-CoA hydratase / 3-hydroxybutyryl-CoA epimerase: NKI27_12605; 3-hydroxyacyl-CoA dehydrogenase / enoyl-CoA hydratase / 3-hydroxybutyryl-CoA epimerase / enoyl-CoA isomerase: fadB.
- Pyruvate => Phosphoenolpyruvate. ATP + Pyruvate + H2O <=> AMP + Phosphoenolpyruvate + Orthophosphate (R00199, EC 2.7.9.2). Catalysed by pyruvate, water dikinase: ppsA (NKI27_11545).
- Pyruvate => Oxaloacetate. ATP + Pyruvate + HCO3- <=> ADP + Orthophosphate + Oxaloacetate (R00344, EC 6.4.1.1). Catalysed by pyruvate carboxylase subunit A: NKI27_15570; pyruvate carboxylase subunit B: oadA (NKI27_15575).
- Glycine => L-Serine. 5,10-Methylenetetrahydrofolate + Glycine + H2O <=> Tetrahydrofolate + L-Serine (R00945, EC 2.1.2.1). Catalysed by glycine hydroxymethyltransferase: NKI27_16420.
- Acetate => Acetyl-CoA. ATP + Acetate + CoA <=> AMP + Diphosphate + Acetyl-CoA (R00235, EC 6.2.1.1). Catalysed by acetyl-CoA synthetase: acs (NKI27_05235).
- 10-Formyltetrahydrofolate => 5,10-Methenyltetrahydrofolate. 5,10-Methenyltetrahydrofolate + H2O <=> 10-Formyltetrahydrofolate + H+ (R01655, EC 3.5.4.9). Catalysed by methylenetetrahydrofolate dehydrogenase (NADP+) / methenyltetrahydrofolate cyclohydrolase: folD (NKI27_11320).
- 5,10-Methenyltetrahydrofolate => 5,10-Methylenetetrahydrofolate. 5,10-Methylenetetrahydrofolate + NADP+ <=> 5,10-Methenyltetrahydrofolate + NADPH (R01220, EC 1.5.1.5). Catalysed by methylenetetrahydrofolate dehydrogenase (NADP+) / methenyltetrahydrofolate cyclohydrolase: folD.
- 5,10-Methylenetetrahydrofolate => 5-Methyltetrahydrofolate. 5-Methyltetrahydrofolate + NAD+ <=> 5,10-Methylenetetrahydrofolate + NADH + H+ (R07168, EC 1.5.1.54). Catalysed by methylenetetrahydrofolate reductase (NADH): metF (NKI27_15350).
- 3-Oxopropanoate => Acetyl-CoA. 3-Oxopropanoate + CoA + NAD+ <=> Acetyl-CoA + CO2 + NADH + H+ (R00705, EC 1.2.1.18, 1.2.1.27). Catalysed by malonate-semialdehyde dehydrogenase (acetylating) / methylmalonate-semialdehyde dehydrogenase: NKI27_02265.
- 3-Oxopropanoate => Acetyl-CoA. 3-Oxopropanoate + CoA + NADP+ <=> Acetyl-CoA + CO2 + NADPH + H+ (R00706, EC 1.2.1.18). Catalysed by malonate-semialdehyde dehydrogenase (acetylating) / methylmalonate-semialdehyde dehydrogenase: NKI27_02265.
- (S)-Malate <=> Pyruvate + CO2. (S)-Malate + NADP+ <=> Pyruvate + CO2 + NADPH + H+ (R00216, EC 1.1.1.40). Catalysed by malate dehydrogenase (oxaloacetate-decarboxylating)(NADP+): NKI27_16970.
- D-Ribose 5-phosphate <=> 5-Phospho-alpha-D-ribose 1-diphosphate. ATP + D-Ribose 5-phosphate <=> AMP + 5-Phospho-alpha-D-ribose 1-diphosphate (R01049, EC 2.7.6.1). Catalysed by ribose-phosphate pyrophosphokinase: NKI27_04175, NKI27_10455, NKI27_13870.
- Pyruvate => Acetyl-CoA. Pyruvate + CoA + NAD+ <=> Acetyl-CoA + CO2 + NADH + H+ (R00209, EC 1.2.1.104). Catalysed by pyruvate dehydrogenase E1 component: aceE (NKI27_03735); dihydrolipoyl dehydrogenase: NKI27_02795, lpdA; pyruvate dehydrogenase E2 component (dihydrolipoyllysine-residue acetyltransferase): aceF (NKI27_03740).
- Crotonoyl-CoA => Butanoyl-CoA. Butanoyl-CoA + NAD+ <=> Crotonoyl-CoA + NADH + H+ (R01171, EC 1.3.1.44). Catalysed by enoyl-[acyl-carrier protein] reductase / trans-2-enoyl-CoA reductase (NAD+): NKI27_13455.
- 2-Oxoglutarate => Succinyl-CoA. 2-Oxoglutarate + CoA + NAD+ <=> Succinyl-CoA + CO2 + NADH + H+ (R08549, EC 1.2.1.105). Catalysed by 2-oxoglutarate dehydrogenase E1 component: NKI27_08415; dihydrolipoyl dehydrogenase: NKI27_02795, lpdA; 2-oxoglutarate dehydrogenase E2 component (dihydrolipoamide succinyltransferase): odhB.
- alpha-D-Glucose 6-phosphate <=> beta-D-Fructose 6-phosphate (R02740, EC 5.3.1.9). Catalysed by glucose-6-phosphate isomerase: pgi.
- L-Serine => Ammonia + Pyruvate. L-Serine <=> Pyruvate + Ammonia (R00220, EC 4.3.1.17, 4.3.1.19). Catalysed by L-serine dehydratase: NKI27_01785; threonine dehydratase: ilvA (NKI27_03070).
- Formaldehyde => Formate. S-Formylglutathione + H2O <=> Formate + Glutathione (R00527, EC 3.1.2.12). Catalysed by S-formylglutathione hydrolase: fghA (NKI27_10655).
- Formaldehyde => Formate. S-(Hydroxymethyl)glutathione + NAD+ <=> S-Formylglutathione + NADH + H+ (R06983, EC 1.1.1.284). Catalysed by S-(hydroxymethyl)glutathione dehydrogenase / alcohol dehydrogenase: NKI27_10660.
- Formamide => Formate + Ammonia. Formamide + H2O <=> Formate + Ammonia (R00524, EC 3.5.1.49). Catalysed by formamidase: NKI27_03280.

Modules complete in this genome
- Serine biosynthesis, glycerate-3P => serine (M00020)
- Cysteine biosynthesis, serine => cysteine (M00021)
- Citrate cycle, first carbon oxidation, oxaloacetate => 2-oxoglutarate (M00010)
- Citrate cycle, second carbon oxidation, 2-oxoglutarate => oxaloacetate (M00011)
- PRPP biosynthesis, ribose-5P => PRPP (M00005)
- Pentose phosphate pathway, non-oxidative phase, fructose-6P => ribose-5P (M00007)
- Entner-Doudoroff pathway, glucose-6P => glyceraldehyde-3P + pyruvate (M00008)
- Citrate cycle (TCA cycle, Krebs cycle) (M00009)
- Glycine cleavage system (M00621)
- Phosphate acetyltransferase-acetate kinase pathway, acetyl-CoA => acetate (M00579)
- Pyruvate oxidation, pyruvate => acetyl-CoA (M00307)
- Methylcitrate cycle (M00982)
